Cardiolipin Biosynthesis CL(a-13:0/i-21:0/a-15:0/i-19:0) (SMP0048204, PW049110)

Organism: Homo sapiens
Category: Disease

Summary:
Cardiolipin (CL) is an important component of the inner mitochondrial membrane where it constitutes about 20% of the total lipid composition. It is essential for the optimal function of numerous enzymes that are involved in mitochondrial energy metabolism. (Wikipedia) Cardiolipin biosynthesis occurs mainly in the mitochondria, but there also exists an alternative synthesis route for CDP-diacylglycerol that takes place in the endoplasmic reticulum. This second route may supplement this pathway. All membrane-localized enzymes are coloured dark green in the image. First, dihydroxyacetone phosphate (or glycerone phosphate) from glycolysis is used by the cytosolic enzyme glycerol-3-phosphate dehydrogenase [NAD(+)] to synthesize sn-glycerol 3-phosphate. Second, the mitochondrial outer membrane enzyme glycerol-3-phosphate acyltransferase esterifies an acyl-group to the sn-1 position of sn-glycerol 3-phosphate to form 1-acyl-sn-glycerol 3-phosphate (lysophosphatidic acid or LPA). Third, the enzyme 1-acyl-sn-glycerol-3-phosphate acyltransferase converts LPA into phosphatidic acid (PA or 1,2-diacyl-sn-glycerol 3-phosphate) by esterifying an acyl-group to the sn-2 position of the glycerol backbone. PA is then transferred to the inner mitochondrial membrane to continue cardiolipin synthesis. Fourth, magnesium-dependent phosphatidate cytidylyltransferase catalyzes the conversion of PA into CDP-diacylglycerol. Fifth, CDP-diacylglycerol--glycerol-3-phosphate 3-phosphatidyltransferase synthesizes phosphatidylglycerophosphate (PGP). Sixth, phosphatidylglycerophosphatase and protein-tyrosine phosphatase dephosphorylates PGP to form phosphatidylglycerol (PG). Last, cardiolipin synthase catalyzes the synthesis of cardiolipin by transferring a phosphatidyl group from a second CDP-diacylglycerol to PG. It requires a divalent metal cation cofactor. Newly synthesized cardiolipins undergo remodeling, a process carried out by the enzyme tafazzin. A mutated tafazzin gene disrupts this post-synthetic remodeling and causes Barth syndrome (BTHS), an X-linked human disease (PMID: 16973164). BTHS patients seem to lack acyl specificity and consequently, many potential cardiolipin species can exist (PMID: 16226238).

Proteins:
Phosphatidate cytidylyltransferase 2 (CDS2, O95674); Cardiolipin synthase (CRLS1, Q9UJA2); CDP-diacylglycerol--glycerol-3-phosphate 3-phosphatidyltransferase, mitochondrial (PGS1, Q32NB8); Glycerol-3-phosphate acyltransferase 1, mitochondrial (GPAM, Q9HCL2); Glycerol-3-phosphate dehydrogenase [NAD(+)], cytoplasmic (GPD1, P21695); Phosphatidylglycerophosphatase and protein-tyrosine phosphatase 1 (PTPMT1, Q8WUK0); 1-acyl-sn-glycerol-3-phosphate acyltransferase epsilon (AGPAT5, Q9NUQ2)

Metabolites:
Anteisotridecanoyl-CoA; CDP-DG(a-13:0/i-21:0); CDP-DG(a-15:0/i-19:0); CL(a-13:0/i-21:0/a-15:0/i-19:0); Coenzyme A; Cytidine monophosphate; Cytidine triphosphate; Dihydroxyacetone phosphate; Glycerol 3-phosphate; Hydrogen Ion; Isoheneicosanoyl-CoA; LPA(a-13:0/0:0); NAD; NADH; PA(a-13:0/i-21:0); PG(a-13:0/i-21:0); PGP(a-13:0/i-21:0); Phosphate; Pyrophosphate; Water

Steps:
1. NADH + Dihydroxyacetone phosphate + Hydrogen Ion => NAD + Glycerol 3-phosphate; enzyme: Glycerol-3-phosphate dehydrogenase [NAD(+)], cytoplasmic (GPD1)
2. Anteisotridecanoyl-CoA + Glycerol 3-phosphate => Coenzyme A + LPA(a-13:0/0:0); enzyme: Glycerol-3-phosphate acyltransferase 1, mitochondrial (GPAM)
3. Isoheneicosanoyl-CoA + LPA(a-13:0/0:0) => Coenzyme A + PA(a-13:0/i-21:0); enzyme: 1-acyl-sn-glycerol-3-phosphate acyltransferase epsilon (AGPAT5)
4. Cytidine triphosphate + PA(a-13:0/i-21:0) => CDP-DG(a-13:0/i-21:0) + Pyrophosphate; enzyme: Phosphatidate cytidylyltransferase 2 (CDS2); EC 2.7.7.41
5. CDP-DG(a-13:0/i-21:0) + Glycerol 3-phosphate => Cytidine monophosphate + PGP(a-13:0/i-21:0); enzyme: CDP-diacylglycerol--glycerol-3-phosphate 3-phosphatidyltransferase, mitochondrial (PGS1); EC 2.7.8.5
6. PGP(a-13:0/i-21:0) + Water => PG(a-13:0/i-21:0) + Phosphate; enzyme: Phosphatidylglycerophosphatase and protein-tyrosine phosphatase 1 (PTPMT1)
7. PG(a-13:0/i-21:0) + CDP-DG(a-15:0/i-19:0) => Cytidine monophosphate + CL(a-13:0/i-21:0/a-15:0/i-19:0); enzyme: Cardiolipin synthase (CRLS1)

Linked pathways:
Glycolysis via Dihydroxyacetone phosphate

References:
PMID 16678169, PMID 21173190, PMID 22409430, PMID 18238778, PMID 16460752, PMID 24549054, PMID 7772607, PMID 14702039, PMID 17974005